SRR9221909.asm1 (Gibbons-Lab/2021_microbiome_course_data): PEP-dependent transporter
Organism: an organism or community that the file does not name
4 reactions and 7 genes.
The model file names no subsystems; reactions are grouped by the subsystem or pathway that their identifiers have in BiGG, VMH, KEGG or MetaCyc, so a group may be only a fragment of its pathway.

- Cellobiose [extracellular space] + 2 H+ [cytosol] + Phosphoenolpyruvate [cytosol] => Cellobiose 6 phosphate C12H21O14P [cytosol] + Pyruvate [cytosol]. CELLBpts_2, encoded by k79_98_2.
- Alpha D-glucose [extracellular space] + Phosphoenolpyruvate [cytosol] => Alpha-D-glucose 6 phosphate [cytosol] + Pyruvate [cytosol]. GLCADpts, encoded by (k79_114_75 and k79_114_76) or (k79_114_75 and k79_23_73).
- Phosphoenolpyruvate [cytosol] + D-Sorbitol [extracellular space] => Pyruvate [cytosol] + D-Sorbitol 6-phosphate [cytosol]. D-sorbitol transport via PEP:Pyr PTS, encoded by k79_114_73 and k79_114_74. MetaNetX MNXR104290.
- Phosphoenolpyruvate [cytosol] + Tagatose [extracellular space] => Pyruvate [cytosol] + D-Tagatose 6-phosphate [cytosol]. TGTpts, encoded by k79_37_30.